One subsystem of KBase model GCF_001887595.1, a genome-scale metabolic model of Luteibacter rhizovicinus DSM 16549: 9 reactions and 5 genes.
The model file names no subsystems; reactions are grouped by the subsystem or pathway that their identifiers have in BiGG, VMH, KEGG or MetaCyc, so a group may be only a fragment of its pathway.

reaction | equation | compartment | EC | gene rule | PMID
D-ribulose 5-phosphate formate-lyase (L-3,4-dihydroxybutan-2-one 4-phosphate-forming) | D-Ribulose5-phosphate -> Formate + H+ + 3-4-dihydroxy-2-butanone4-phosphate | cytosol | 4.1.99.12 | BJI69_RS02955 | -
5-amino-6-(D-ribitylamino)uracil butanedionetransferase | 4--1-D-Ribitylamino-5-aminouracil + 3-4-dihydroxy-2-butanone4-phosphate <-> 2 H2O + Phosphate + H+ + 6-7-Dimethyl-8--1-D-ribityllumazine | cytosol | 2.5.1.78 | BJI69_RS02945 | -
6,7-Dimethyl-8-(1-D-ribityl)lumazine:6,7-dimethyl-8-(1-D-ribityl)lumazine 2,3-butanediyltransferase | H+ + 2 6-7-Dimethyl-8--1-D-ribityllumazine -> Riboflavin + 4--1-D-Ribitylamino-5-aminouracil | cytosol | 2.5.1.9 | BJI69_RS02960 | -
ATP:riboflavin 5'-phosphotransferase | ATP + Riboflavin <-> ADP + FMN + H+ | cytosol | 2.7.1.26 | BJI69_RS01465 | -
ATP:FMN adenylyltransferase | ATP + FMN -> PPi + FAD | cytosol | 2.7.7.2 | BJI69_RS01465 | -
GTP 7,8-8,9-dihydrolase (diphosphate-forming) | 3 H2O + GTP -> PPi + Formate + 3 H+ + 2,5-Diamino-6-(5'-phosphoribosylamino)-4-pyrimidineone | cytosol | 3.5.4.25 | BJI69_RS02955 | -
2,5-Diamino-6-hydroxy-4-(5-phosphoribosylamino)-pyrimidine 2-aminohydrolase | H2O + H+ + 2,5-Diamino-6-(5'-phosphoribosylamino)-4-pyrimidineone -> NH3 + 5-Amino-6--5-phosphoribosylaminouracil | cytosol | 3.5.4.26 | BJI69_RS02970 | -
5-amino-6-(5-phosphoribitylamino)uracil:NADP+ 1'-oxidoreductase | NADP + 5-Amino-6--5-phosphoribitylaminouracil <-> NADPH + H+ + 5-Amino-6--5-phosphoribosylaminouracil | cytosol | 1.1.1.193 | BJI69_RS02970 | -
pyrimidine phosphatase | H2O + 5-Amino-6--5-phosphoribitylaminouracil -> Phosphate + 4--1-D-Ribitylamino-5-aminouracil | cytosol | 3.1.3.-, 3.1.3.104 | - | -

Genes: BJI69_RS02955, BJI69_RS01465, BJI69_RS02945, BJI69_RS02960, BJI69_RS02970

Subsystem: Riboflavin metabolism